Plant polysaccharide degradation in Vibrio fluvialis 560
Subsystem of AGORA2 Vibrio fluvialis 560, a genome-scale metabolic model of Vibrio fluvialis 560, version 2.01. It holds 5 reactions and 3 genes.

1. a-galactosidase (stachyose), EC 3.2.1.22
   H2O + Stachyose ⇌ D-Galactose + Raffinose  (cytosol)
   Genes: g.244760.CDS.513
   MetaNetX MNXR35877

2. Raffinose galactohydrolase, EC 3.2.1.22
   H2O + Raffinose → D-Galactose + Sucrose  (cytosol)
   Genes: g.244760.CDS.513
   MetaNetX MNXR32322

3. sucrose hydrolyzing enzyme, EC 3.2.1.26
   H2O + Sucrose → D-Fructose + D-glucose  (cytosol)
   Genes: g.244760.CDS.3877
   MetaNetX MNXR93687

4. raffinose hydrolyzing enzyme, EC 3.2.1.26
   H2O + Raffinose → D-Fructose + Melibiose  (cytosol)
   Genes: g.244760.CDS.236
   MetaNetX MNXR84097

5. a-galactosidase (melibiose), EC 3.2.1.22
   H2O + Melibiose → D-Galactose + D-glucose  (cytosol)
   Genes: g.244760.CDS.513
   MetaNetX MNXR93706

Genes: g.244760.CDS.513, g.244760.CDS.236, g.244760.CDS.3877